A KEGG organism pathway
Organism: Enterobacter hormaechei CAV1176 (Prokaryotes > Bacteria > Enterobacteria > Enterobacter)
Genes are placed on KEGG's reference pathway by orthology. The organism may not use every step.

## Reactions
- 3-Oxo-OPC8-CoA => OPC6-CoA. OPC6-CoA + Acetyl-CoA <=> CoA + 3-Oxo-OPC8-CoA (R07891, EC 2.3.1.16). Catalysed by acetyl-CoA acyltransferase: fadA (AB284_03015), fadI (AB284_09810).
- 3-Oxo-OPC6-CoA => OPC4-CoA. OPC4-CoA + Acetyl-CoA <=> CoA + 3-Oxo-OPC6-CoA (R07895, EC 2.3.1.16). Catalysed by acetyl-CoA acyltransferase: fadA, fadI.
- 3-Oxo-OPC4-CoA => (+)-7-Isojasmonic acid CoA. (+)-7-Isojasmonic acid CoA + Acetyl-CoA <=> CoA + 3-Oxo-OPC4-CoA (R07899, EC 2.3.1.16). Catalysed by acetyl-CoA acyltransferase: fadA, fadI.
- Phosphatidylcholine => (9Z,12Z,15Z)-Octadecatrienoic acid. Phosphatidylcholine + H2O <=> 2-Acyl-sn-glycero-3-phosphocholine + (9Z,12Z,15Z)-Octadecatrienoic acid (R07860, EC 3.1.1.32). Catalysed by cGAMP-activated phospholipase: AB284_06805.

## Other genes on the map
- AB284_01125: phospholipase

The pathway described above: alpha-Linolenic acid metabolism - Enterobacter hormaechei CAV1176
KEGG pathway ehm00592
Class: Metabolism > Lipid metabolism
